One subsystem of KBase model GCF_000027305.1, a genome-scale metabolic model of Haemophilus influenzae Rd KW20: 8 reactions and 7 genes.
The model file names no subsystems; reactions are grouped by the subsystem or pathway that their identifiers have in BiGG, VMH, KEGG or MetaCyc, so a group may be only a fragment of its pathway.

1. L-ribulose-5-phosphate 4-epimerase, EC 5.1.3.4
   L-ribulose-5-phosphate ⇌ D-Xylulose5-phosphate  (cytosol)
   Genes: HI1025

2. ATP:D-xylulose 5-phosphotransferase, EC 2.7.1.17
   ATP + D-Lyxulose ⇌ ADP + H+ + D-Xylulose5-phosphate  (cytosol)
   Genes: HI1113

3. D-xylose aldose-ketose-isomerase, EC 5.3.1.5
   Xylose ⇌ D-Lyxulose  (cytosol)
   Genes: HI1112

4. UTP:alpha-D-glucose-1-phosphate uridylyltransferase, EC 2.7.7.9
   UTP + Glucose-1-phosphate ⇌ PPi + UDP-glucose  (cytosol)
   Genes: HI0812

5. 3-Dehydro-L-gulonate:NADP+ 2-oxidoreductase, EC 1.1.1.130
   NADP + 3-Dehydro-L-gulonate ⇌ NADPH + H+ + 2,3-Dioxo-L-gulonate  (cytosol)
   Genes: HI1031

6. 3-Dehydro-L-gulonate:NAD+ 2-oxidoreductase, EC 1.1.1.130
   NAD + 3-Dehydro-L-gulonate ⇌ NADH + H+ + 2,3-Dioxo-L-gulonate  (cytosol)
   Genes: HI1031

7. D-Mannonate:NAD+ 5-oxidoreductase, EC 1.1.1.57
   NAD + D-Mannonate ⇌ NADH + H+ + D-Fructuronate  (cytosol)
   Genes: HI0048

8. D-mannonate hydro-lyase, EC 4.2.1.8
   D-Mannonate → H2O + 2-keto-3-deoxygluconate  (cytosol)
   Genes: HI0055

Subsystem: Pentose and glucuronate interconversions